A KEGG organism pathway
Organism: Vibrio vulnificus YJ016 (Prokaryotes > Bacteria > other Gammaproteobacteria > Vibrio)
The steps and any description are KEGG's general ones. This genome's genes are matched to them by orthology.

Reactions
* L-Aspartate => 4-Phospho-L-aspartate. ATP + L-Aspartate <=> ADP + 4-Phospho-L-aspartate (R00480, EC 2.7.2.4). Catalysed by aspartate kinase: VV2802, VV2959; bifunctional aspartokinase / homoserine dehydrogenase 1: VV0650; bifunctional aspartokinase / homoserine dehydrogenase 2: VV3007.
* Sulfate => Adenylyl sulfate. ATP + Sulfate <=> Diphosphate + Adenylyl sulfate (R00529, EC 2.7.7.4). Catalysed by sulfate adenylyltransferase subunit 1: VV0412; sulfate adenylyltransferase subunit 2: VV0411.
* Pyruvate + L-Aspartate 4-semialdehyde => (2S,4S)-4-Hydroxy-2,3,4,5-tetrahydrodipicolinate. L-Aspartate 4-semialdehyde + Pyruvate <=> (2S,4S)-4-Hydroxy-2,3,4,5-tetrahydrodipicolinate + H2O (R10147, EC 4.3.3.7). Catalysed by 4-hydroxy-tetrahydrodipicolinate synthase: VV2504, VVA1582.
* (2S,4S)-4-Hydroxy-2,3,4,5-tetrahydrodipicolinate => 2,3,4,5-Tetrahydrodipicolinate. 2,3,4,5-Tetrahydrodipicolinate + NAD+ + H2O <=> (2S,4S)-4-Hydroxy-2,3,4,5-tetrahydrodipicolinate + NADH + H+ (R04198, EC 1.17.1.8). Catalysed by 4-hydroxy-tetrahydrodipicolinate reductase: VV0623.
* (2S,4S)-4-Hydroxy-2,3,4,5-tetrahydrodipicolinate => 2,3,4,5-Tetrahydrodipicolinate. 2,3,4,5-Tetrahydrodipicolinate + NADP+ + H2O <=> (2S,4S)-4-Hydroxy-2,3,4,5-tetrahydrodipicolinate + NADPH + H+ (R04199, EC 1.17.1.8). Catalysed by 4-hydroxy-tetrahydrodipicolinate reductase: VV0623.

Other genes on the map
* VV1171: aspartate-semialdehyde dehydrogenase [K00133; EC 1.2.1.11]
* VV2427: aspartate-semialdehyde dehydrogenase [K00133; EC 1.2.1.11]

Compounds on the reference map, across all species
S-Adenosyl-L-methionine; Pyruvate; L-Aspartate; Sulfate; L-Arginine; L-Serine; L-Tyrosine; L-Threonine; Adenylyl sulfate; L-Aspartate 4-semialdehyde; Isonocardicin A; 3-(4-Hydroxyphenyl)pyruvate; Nocardicin E; Nocardicin A; 4-Phospho-L-aspartate; (S)-4-Hydroxymandelate; 4-Hydroxyphenylglyoxylate; 2,3,4,5-Tetrahydrodipicolinate; N-Acetyl-L-2-amino-6-oxopimelate; L-4-Hydroxyphenylglycine; SQ 26180; Nocardicin C; Isonocardicin C; Nocardicin G; (2S,4S)-4-Hydroxy-2,3,4,5-tetrahydrodipicolinate; C20911; C20912; C20913; C20914; C20915; C20916; Tabtoxin; Tabtoxinine-beta-lactam; Isotabtoxin; Tabtoxinine-delta-lactam; N1-Acetyl-tabtoxinine-beta-lactam; Sulfazecin; MM 42842; 3alpha-Hydroxy-3-aminoacylmonobactamic acid

This pathway is Monobactam biosynthesis - Vibrio vulnificus YJ016.
KEGG pathway vvy00261
Class: Metabolism > Biosynthesis of other secondary metabolites

Monobactams are beta-lactam antibiotics containing a monocyclic beta-lactam nucleus, which is structurally different from penicillin and cephalosporin core structures with another fused ring. This diagram shows biosynthesis of nocardicin A, a naturally occurring monobactam, via the pentapeptide formed by condensation of L-4-hydroxyphenylglycine (L-pHPG), L-arginine and L-serine. Other naturally occurring monobactams are also shown but the biosynthetic pathway is not yet fully characterized. Sulfazecin and other 3-aminomonobactamic acid derivatives are derived from serine or threonine, and tabtoxinine-beta-lactam is a phytotoxin. Aztreonam, a synthetic monobactam originally isolated as SQ 26,180 from Chromobacterium violaceum, is the first clinically used monobactam.

Related pathways
* Alanine, aspartate and glutamate metabolism; Glycine, serine and threonine metabolism; Lysine biosynthesis; Phenylalanine, tyrosine and tryptophan biosynthesis
